One subsystem of AGORA2 Escherichia coli P0304816 6, a genome-scale metabolic model of Escherichia coli P0304816 6, version 2.01: 185 reactions and 4 genes.

1. 1-hydroxy S-ibuprofen beta-glucuronidase
   1-hydroxy S-ibuprofen-glucuronide + H2O => 1-hydroxy S-ibuprofen + D-glucuronate + H+  (cytosol)
   Genes: 1116182.3.2149_56.peg

2. 1-OH-midazolam-glucuronide beta-glucuronidase
   1-OH-midazolam-glucuronide + H2O => 1-OH-midazolam + D-glucuronate  (cytosol)
   Genes: 1116182.3.2149_56.peg

3. 2-hydroxy-atorvastatin-acyl-glucuronide beta-glucuronidase
   2-hydroxy-atorvastatin-acyl-glucuronide + H2O => 2-hydroxy-atorvastatin-acid / ortho-hydroxy-atorvastatin acid + D-glucuronate + H+  (cytosol)
   Genes: 1116182.3.2149_56.peg

4. 2-hydroxy-atorvastatin-lactone-glucuronide beta-glucuronidase
   2-hydroxy-atorvastatin-lactone-glucuronide + H2O => 2-hydroxy-atorvastatin-lactone / ortho-hydroxy-atorvastatin lactone + D-glucuronate  (cytosol)
   Genes: 1116182.3.2149_56.peg

5. 2-hydroxy-S-ibuprofen beta-glucuronidase
   2-hydroxy S-ibuprofen-glucuronide + H2O => 2-hydroxy-S-ibuprofen + D-glucuronate + H+  (cytosol)
   Genes: 1116182.3.2149_56.peg

6. 2-Hydroxy Carbamazepine Glucuronide beta-glucuronidase
   2-Hydroxy Carbamazepine Glucuronide + H2O => 2-Hydroxycarbamazepine + D-glucuronate  (cytosol)
   Genes: 1116182.3.2149_56.peg

7. 2-Hydroxymetronidazole Glucuronide beta-glucuronidase
   2-Hydroxymetronidazole Glucuronide + H2O => 2-Hydroxymetronidazole + D-glucuronate  (cytosol)
   Genes: 1116182.3.2149_56.peg

8. 3-hydroxy S-ibuprofen beta-glucuronidase
   3-hydroxy S-ibuprofen-glucuronide + H2O => 3-hydroxy S-ibuprofen + D-glucuronate + H+  (cytosol)
   Genes: 1116182.3.2149_56.peg

9. 3-Hydroxy Carbamazepine Glucuronide beta-glucuronidase
   3-Hydroxy Carbamazepine Glucuronide + H2O => 3-Hydroxycarbamazepine + D-glucuronate  (cytosol)
   Genes: 1116182.3.2149_56.peg

10. 3-Hydroxydesloratadine Glucuronide beta-glucuronidase
   3-Hydroxydesloratadine Glucuronide + H2O => 3-Hydroxydesloratadine + D-glucuronate  (cytosol)
   Genes: 1116182.3.2149_56.peg

11. 3-Hydroxy N-Desethylamiodarone Glucuronide (3-Hydroxy_MDEA_Glc) (M15) beta-glucuronidase
   3-Hydroxy N-Desethylamiodarone Glucuronide (3-Hydroxy_MDEA_Glc) (M15) + H2O => 3-Hydroxy N-Desethylamiodarone (3-Hydroxy_MDEA) (M8) + D-glucuronate  (cytosol)
   Genes: 1116182.3.2149_56.peg

12. 3-Hydroxymorphinan O-Glucuronide beta-glucuronidase
   3-Hydroxymorphinan O-Glucuronide + H2O => 3-Hydroxymorphinan + D-glucuronate  (cytosol)
   Genes: 1116182.3.2149_56.peg

13. 4-Dehydroxytempol 1-O-Glucuronide beta-glucuronidase
   4-Dehydroxytempol 1-O-Glucuronide + H2O => 4-Dehydroxytempol + D-glucuronate + H+  (cytosol)
   Genes: 1116182.3.2149_56.peg

14. 4-OH-midazolam-glucuronide beta-glucuronidase
   4-OH-midazolam-glucuronide + H2O => 4-OH-midazolam + D-glucuronate  (cytosol)
   Genes: 1116182.3.2149_56.peg

15. 4-Hydroxydiclofenac Glucuronide beta-glucuronidase
   4-Hydroxydiclofenac Glucuronide + H2O => 4-Hydroxydiclofenac + D-glucuronate + H+  (cytosol)
   Genes: 1116182.3.2149_56.peg

16. 4-Hydroxybenzyl Ketoprofen Glucuronide beta-glucuronidase
   4-Hydroxybenzyl Ketoprofen Glucuronide + H2O => 4-Hydroxybenzyl Ketoprofen + D-glucuronate + H+  (cytosol)
   Genes: 1116182.3.2149_56.peg

17. 4-Hydroxy Levamisole Glucuronide beta-glucuronidase
   4-Hydroxy Levamisole Glucuronide + H2O => 4-Hydroxy Levamisole (M1) + D-glucuronate  (cytosol)
   Genes: 1116182.3.2149_56.peg

18. 4-Hydroxymethamphetamine Glucuronide beta-glucuronidase
   4-Hydroxymethamphetamine Glucuronide + H2O => 4-Hydroxymethamphetamine + D-glucuronate + H+  (cytosol)
   Genes: 1116182.3.2149_56.peg

19. 4-Hydroxypropranolol Glucuronide beta-glucuronidase
   4-Hydroxypropranolol Glucuronide + H2O => 4-Hydroxypropanolol + D-glucuronate  (cytosol)
   Genes: 1116182.3.2149_56.peg

20. 4-Hydroxy Triazolam Glucuronide beta-glucuronidase
   4-Hydroxy Triazolam Glucuronide + H2O => 4-Hydroxytriazolam + D-glucuronate  (cytosol)
   Genes: 1116182.3.2149_56.peg

21. 4-Hydroxyvoriconazole Glucuronide beta-glucuronidase
   4-Hydroxyvoriconazole Glucuronide + H2O => 4-Hydroxyvoriconazole + D-glucuronate + H+  (cytosol)
   Genes: 1116182.3.2149_56.peg

22. Dihydrouracil Dehydrogenase (NADP) (5,6-dihydro-fluorouracil)
   5,6-Dihydro-5-fluorouracil + NADP+ <=> 5-Fluorouracil + H+ + NADPH  (cytosol)
   Genes: 1116182.3.2754_36.peg

23. 5-hydroxy-fluvastatin-glucuronide beta-glucuronidase
   5-hydroxy-fluvastatin-glucuronide + H2O => 5-hydroxy-fluvastatin + D-glucuronate  (cytosol)
   Genes: 1116182.3.2149_56.peg

24. 5-Hydroxy-Sulfapyridine-O-Glucuronide beta-glucuronidase
   5-Hydroxy-Sulfapyridine-O-Glucuronide + H2O => 5-Hydroxy-Sulfapyridine + D-glucuronate + H+  (cytosol)
   Genes: 1116182.3.2149_56.peg

25. 6-beta-OH-gliclazide-glucuronide beta-glucuronidase
   6-beta-OH-gliclazide-glucuronide + H2O => 6-beta-OH-gliclazide + D-glucuronate  (cytosol)
   Genes: 1116182.3.2149_56.peg

26. 6-hydroxy-fluvastatin-glucuronide beta-glucuronidase
   6-hydroxy-fluvastatin-glucuronide + H2O => 6-hydroxy-fluvastatin + D-glucuronate  (cytosol)
   Genes: 1116182.3.2149_56.peg

27. 7-beta-OH-gliclazide beta-glucuronidase
   7-beta-OH-gliclazide-glucuronide + H2O => 7-beta-OH-gliclazide + D-glucuronate  (cytosol)
   Genes: 1116182.3.2149_56.peg

28. 7-hydroxy-Efavirenz Glucuronide beta-glucuronidase
   7-hydroxy-Efavirenz Glucuronide + H2O => 7-hydroxy-Efavirenz + D-glucuronate + H+  (cytosol)
   Genes: 1116182.3.2149_56.peg

29. 8 14-Dihydroxyefavirenz Glucuronide beta-glucuronidase
   8,14-Dihydroxyefavirenz Glucuronide + H2O => 8,14-Dihydroxyefavirenz + D-glucuronate + H+  (cytosol)
   Genes: 1116182.3.2149_56.peg

30. 8-hydroxy-Efavirenz Glucuronide beta-glucuronidase
   8-hydroxy-Efavirenz Glucuronide + H2O => 8-hydroxy-Efavirenz + D-glucuronate + H+  (cytosol)
   Genes: 1116182.3.2149_56.peg

31. 5-aminosalicylic acid acetylation
   5-Aminosalicylic Acid (Mesalamine) + Acetyl-CoA => N-Acetyl-5-Aminosalicylic Acid + CoA  (cytosol)
   Genes: 1116182.3.2065_48.peg

32. Acetaminophen glucuronide beta-glucuronidase
   Acetaminophen glucuronide + H2O => acetaminophen/ paracetamol + D-glucuronate  (cytosol)
   Genes: 1116182.3.2149_56.peg

33. Acetaminophen Glucuronide beta-glucuronidase
   Acetaminophen Glucuronide + H2O => acetaminophen/ paracetamol + D-glucuronate  (cytosol)
   Genes: 1116182.3.2149_56.peg

34. Acetyl 4-Aminobenzoylglycine Glucuronide beta-glucuronidase
   Acetyl 4-Aminobenzoylglycine Glucuronide + H2O => Acetyl 4-Aminobenzoylglycine + D-glucuronate  (cytosol)
   Genes: 1116182.3.2149_56.peg

35. Glycerone Phosphate Phosphohydrolase (Fostamatinib), periplasmatic
   O2 [periplasm] + R788 (Fostamatinib) [periplasm] => CO2 [periplasm] + H+ [cytosol] + phosphate [cytosol] + R406 [periplasm]

36. 4-Hydroxyalprazolam Glucuronide beta-glucuronidase
   4-Hydroxyalprazolam Glucuronide + H2O => 4-Hydroxyalprazolam + D-glucuronate  (cytosol)
   Genes: 1116182.3.2149_56.peg

37. Alpha-Hydroxyalprazolam Glucuronide beta-glucuronidase
   Alpha-Hydroxyalprazolam Glucuronide + H2O => Alpha-Hydroxyalprazolam + D-glucuronate  (cytosol)
   Genes: 1116182.3.2149_56.peg

38. Desmethylalfentanil Glucuronide (AM14 Glucuronide) beta-glucuronidase
   Desmethylalfentanil Glucuronide (AM14 Glucuronide) + H2O => Desmethylalfentanil (AM14) + D-glucuronate + H+  (cytosol)
   Genes: 1116182.3.2149_56.peg

39. AM1c-glucuronide (cyclosporine) beta-glucuronidase
   AM1c-glucuronide (cyclosporine) + H2O => AM1c (cyclosporine) + D-glucuronate  (cytosol)
   Genes: 1116182.3.2149_56.peg

40. N-(4-Hydroxyphenyl)Propanamide Glucuronide (AM5 Glucuronide) beta-glucuronidase
   N-(4-Hydroxyphenyl)Propanamide Glucuronide (AM5 Glucuronide) + H2O => N-(4-Hydroxyphenyl)Propanamide (AM5) + D-glucuronate + H+  (cytosol)
   Genes: 1116182.3.2149_56.peg

41. Desmethylnoralfentanil Glucuronide (AM6 Glucuronide) beta-glucuronidase
   Desmethylnoralfentanil Glucuronide (AM6 Glucuronide) + H2O => Desmethylnoralfentanil (AM6) + D-glucuronate + H+  (cytosol)
   Genes: 1116182.3.2149_56.peg

42. Carboxylamiodarone Glucuronide (M19) beta-glucuronidase
   Carboxylamiodarone Glucuronide (M19) + H2O => Carboxylamiodarone (M12) + D-glucuronate + H+  (cytosol)
   Genes: 1116182.3.2149_56.peg

43. Amiodarone Glucuronide (M16) beta-glucuronidase
   Amiodarone Glucuronide (M16) + H2O => Amiodarone + D-glucuronate + H+  (cytosol)
   Genes: 1116182.3.2149_56.peg

44. Amantadine M6 Glucuronide beta-glucuronidase
   Amantadine M6 Glucuronide + H2O => Oxidation Product Of M3 M6 + D-glucuronate  (cytosol)
   Genes: 1116182.3.2149_56.peg

45. 4-Aminobenzoylglycine Glucuronide beta-glucuronidase
   4-Aminobenzoylglycine Glucuronide + H2O => 4-Aminobenzoylglycine + D-glucuronate  (cytosol)
   Genes: 1116182.3.2149_56.peg

46. atorvastatin-acyl-glucuronide / G2 beta-glucuronidase
   atorvastatin-acyl-glucuronide / G2 => atorvastatin-lactone + D-glucuronate  (cytosol)
   Genes: 1116182.3.2149_56.peg

47. atorvastatin-ether-glucuronide -G1 beta-glucuronidase
   atorvastatin-ether-glucuronide -G1 + 2 H2O => atorvastatin-acid + 2 D-glucuronate  (cytosol)
   Genes: 1116182.3.2149_56.peg

48. atorvastatin-lactone-ether-glucuronide / G3 beta-glucuronidase
   atorvastatin-lactone-ether-glucuronide / G3 + H2O => atorvastatin-lactone + D-glucuronate  (cytosol)
   Genes: 1116182.3.2149_56.peg

49. Bis-(P-Hydroxy-Phenyl)-Pyridyl-2-Methane Glucuronide beta-glucuronidase
   Bis-(P-Hydroxy-Phenyl)-Pyridyl-2-Methane Glucuronide + H2O => (Bis-(P-Hydroxyphenyl)-Pyridyl-2-Methane + D-glucuronate + H+  (cytosol)
   Genes: 1116182.3.2149_56.peg

50. BILR M10 beta-glucuronidase
   BILR M10 + H2O => BILR 355 + D-glucuronate + H+  (cytosol)
   Genes: 1116182.3.2149_56.peg

51. BILR M12 beta-glucuronidase
   BILR M12 + H2O => BILR M7 + D-glucuronate + H+  (cytosol)
   Genes: 1116182.3.2149_56.peg

52. BILR M15 beta-glucuronidase
   BILR M15 + H2O => BILR M14 + D-glucuronate + H+  (cytosol)
   Genes: 1116182.3.2149_56.peg

53. BILR M16 beta-glucuronidase
   BILR M16 + H2O => BILR 355 + D-glucuronate + H+  (cytosol)
   Genes: 1116182.3.2149_56.peg

54. Bosentan Glucuronide beta-glucuronidase
   Bosentan Glucuronide + H2O => Bosentan + D-glucuronate + H+  (cytosol)
   Genes: 1116182.3.2149_56.peg

55. Benzoic Acid Glucuronide beta-glucuronidase
   Benzoic Acid Glucuronide + H2O => benzoate + D-glucuronate + H+  (cytosol)
   Genes: 1116182.3.2149_56.peg

56. Chloramphenicol Microbiota nitroreduction, periplasmatic
   Chloramphenicol [periplasm] + H+ [cytosol] + NADPH [cytosol] <=> H2O [cytosol] + NADP+ [cytosol] + Nitrosochloramphenicol [periplasm]

57. S-carboxy ibuprofen beta-glucuronidase
   S-carboxy ibuprofen glucuronide + H2O => S-carboxy ibuprofen + D-glucuronate + H+  (cytosol)
   Genes: 1116182.3.2149_56.peg

58. Carbamazepine Glucuronide beta-glucuronidase
   Carbamazepine Glucuronide + H2O => Carbamazepine + D-glucuronate  (cytosol)
   Genes: 1116182.3.2149_56.peg

59. Cytochrome Cbb3 oxidase (Ubiquinol), periplasmatic
   4 H+ [cytosol] + 0.5 O2 [cytosol] + Ubiquinol-8 [cytosol] => H2O [cytosol] + 4 H+ [periplasm] + Ubiquinone-8 [cytosol]

60. CD6168 Glucuronide beta-glucuronidase
   CD6168 Glucuronide + H2O => CD6168 + D-glucuronate + 2 H+  (cytosol)
   Genes: 1116182.3.2149_56.peg

61. Chloramphenicol 3-Glucuronide beta-glucuronidase
   Chloramphenicol 3-Glucuronide + H2O => Chloramphenicol + D-glucuronate  (cytosol)
   Genes: 1116182.3.2149_56.peg

62. Carboxycelecoxib Glucuronide beta-glucuronidase
   Carboxycelecoxib Glucuronide + H2O => Carboxycelecoxib + D-glucuronate + H+  (cytosol)
   Genes: 1116182.3.2149_56.peg

63. Celecoxib Glucuronide beta-glucuronidase
   Celecoxib Glucuronide + H2O => Celecoxib + D-glucuronate  (cytosol)
   Genes: 1116182.3.2149_56.peg

64. Clopidogrel Acyl-Beta-D-Glucuronide beta-glucuronidase
   Clopidogrel Acyl-Beta-D-Glucuronide + H2O => Clopidogrel Carboxylic Acid + D-glucuronate  (cytosol)
   Genes: 1116182.3.2149_56.peg

65. cerivastatin-M1-glucuronide beta-glucuronidase
   cerivastatin-M1-glucuronide + H2O => cerivastatin-M1 + D-glucuronate  (cytosol)
   Genes: 1116182.3.2149_56.peg

66. cerivastatin-M23-glucuronide beta-glucuronidase
   cerivastatin-M23-glucuronide + H2O => cerivastatin-M23 + D-glucuronate  (cytosol)
   Genes: 1116182.3.2149_56.peg

67. Clonazepam Microbiota nitroreduction, periplasmatic
   Clonazepam [periplasm] + 3 H+ [cytosol] + 3 NADPH [cytosol] <=> 7-Aminoclonazepam [periplasm] + 2 H2O [cytosol] + 3 NADP+ [cytosol]

68. Deaminated Amiodarone Glucuronide (M14) beta-glucuronidase
   Deaminated Amiodarone Glucuronide (M14) + H2O => Deaminated Amiodarone (M5) + D-glucuronate  (cytosol)
   Genes: 1116182.3.2149_56.peg

69. Diclofenac Acyl Glucuronide beta-glucuronidase
   Diclofenac Acyl Glucuronide + H2O => Diclofenac + D-glucuronate + H+  (cytosol)
   Genes: 1116182.3.2149_56.peg

70. Di-N-Desethylamiodarone Glucuronide Conjugate (DDEA_Glc) beta-glucuronidase
   Di-N-Desethylamiodarone Glucuronide Conjugate (DDEA_Glc) + H2O => Di-N-Desethylamiodarone (DDEA) + D-glucuronate  (cytosol)
   Genes: 1116182.3.2149_56.peg

71. Desmethylastemozole Glucuronide beta-glucuronidase
   Desmethylastemozole Glucuronide + H2O => Desmethylastemizole + D-glucuronate  (cytosol)
   Genes: 1116182.3.2149_56.peg

72. Digoxin 16-Glucuronide beta-glucuronidase
   Digoxin 16-Glucuronide + H2O => Digoxin + D-glucuronate + H+  (cytosol)
   Genes: 1116182.3.2149_56.peg

73. Deleobuvir Glucuronide beta-glucuronidase
   Deleobuvir Glucuronide + H2O => Deleobuvir + D-glucuronate + 2 H+  (cytosol)
   Genes: 1116182.3.2149_56.peg

74. Donepezil Metabolite M11 beta-glucuronidase
   Donepezil Metabolite M11 + H2O => 6-O-Desmethyldonepezil + D-glucuronate  (cytosol)
   Genes: 1116182.3.2149_56.peg

75. Donepezil Metabolite M12 beta-glucuronidase
   Donepezil Metabolite M12 + H2O => 5-O-Desmethyl Donepezil + D-glucuronate  (cytosol)
   Genes: 1116182.3.2149_56.peg

76. Donepezil Metabolite M13 beta-glucuronidase
   Donepezil Metabolite M13 + H2O => Donepezil Metabolite M9 + D-glucuronate  (cytosol)
   Genes: 1116182.3.2149_56.peg

77. Donepezil Metabolite M14 beta-glucuronidase
   Donepezil Metabolite M14 + H2O => Donepezil Metabolite M9 + D-glucuronate  (cytosol)
   Genes: 1116182.3.2149_56.peg

78. Etravarine Dihydroxylated Glucuronide beta-glucuronidase
   Etravarine Dihydroxylated Glucuronide + H2O => Etravarine Dihydroxylated (M4, M5, M6) + D-glucuronate + H+  (cytosol)
   Genes: 1116182.3.2149_56.peg

79. Dihydroxyvoriconazole Glucuronide beta-glucuronidase
   Dihydroxyvoriconazole Glucuronide + H2O => Dihydroxyvoriconazole + D-glucuronate + H+  (cytosol)
   Genes: 1116182.3.2149_56.peg

80. Dextrorphan O-Glucuronide beta-glucuronidase
   Dextrorphan O-Glucuronide + H2O => Dextrorphan + D-glucuronate + H+  (cytosol)
   Genes: 1116182.3.2149_56.peg

81. Efavirenz Glucuronide beta-glucuronidase
   Efavirenz Glucuronide + H2O => Efavirenz + D-glucuronate + H+  (cytosol)
   Genes: 1116182.3.2149_56.peg

82. Eltrombopag Glucuronide (M2) beta-glucuronidase
   Eltrombopag Glucuronide (M2) + H2O => Eltrombopag + D-glucuronate + H+  (cytosol)
   Genes: 1116182.3.2149_56.peg

83. Eltrombopag M4 (Glucuronide Conjugate) beta-glucuronidase
   Eltrombopag M4 (Glucuronide Conjugate) + H2O => D-glucuronate + H+ + Sb_Y (Intermediate Of M4)  (cytosol)
   Genes: 1116182.3.2149_56.peg

84. Estradiol-17-glucuronide beta-glucuronidase
   17beta-estradiol 3-glucosiduronic acid + H2O => Estradiol c + D-glucuronate + H+  (cytosol)
   Genes: 1116182.3.2149_56.peg

85. Estriol-16-glucuronide beta-glucuronidase
   16-Glucuronide-estriol + H2O => Estriol c + D-glucuronate + H+  (cytosol)
   Genes: 1116182.3.2149_56.peg

86. Estrone-3-glucuronide beta-glucuronidase
   estrone 3-glucosiduronic acid + H2O => Estrone cytosol + D-glucuronate + H+  (cytosol)
   Genes: 1116182.3.2149_56.peg

87. Ezetimibe Glucuronide beta-glucuronidase
   Ezetimibe Glucuronide + H2O => Ezetimibe + D-glucuronate  (cytosol)
   Genes: 1116182.3.2149_56.peg

88. Cytosine Deaminase (5-Fluorocytosine)
   5-Fluorocytosine + H2O + H+ => 5-Fluorouracil + Ammonium  (cytosol)
   Genes: 1116182.3.831.peg

89. Cytosine Deaminase (5-Fluorocytosine), periplasmatic
   5-Fluorocytosine + H2O + H+ => 5-Fluorouracil + Ammonium  (periplasm)

90. fluvstatin-glucuronide beta-glucuronidase
   fluvstatin-glucuronide + H2O => fluvastatin + D-glucuronate  (cytosol)
   Genes: 1116182.3.2149_56.peg

91. des-isopropyl-dihydro-fluvastatin-tetranor-glucuronide beta-glucuronidase
   des-isopropyl-dihydro-fluvastatin-tetranor-glucuronide + H2O => des-isopropyl-dihydro-fluvastatin-tetranor + D-glucuronate  (cytosol)
   Genes: 1116182.3.2149_56.peg

92. Galantamine Glucuronide beta-glucuronidase
   Galantamine Glucuronide + H2O => D-glucuronate + Galantamine  (cytosol)
   Genes: 1116182.3.2149_56.peg

93. Gemfibrozil 1-O-Beta-Glucuronide beta-glucuronidase
   Gemfibrozil 1-O-Beta-Glucuronide + H2O => D-glucuronate + Gemfibrozil + H+  (cytosol)
   Genes: 1116182.3.2149_56.peg

94. M3 Glucuronide beta-glucuronidase
   M3 Glucuronide + H2O => D-glucuronate + Gemfibrozil M3 (Benzoic Acid Metabolite) + H+  (cytosol)
   Genes: 1116182.3.2149_56.peg

95. M2 Glucuronide beta-glucuronidase
   M2 Glucuronide + H2O => D-glucuronate + Gemfibrozil M2 (Benzyl Alcohol Metabolite) + H+  (cytosol)
   Genes: 1116182.3.2149_56.peg

96. M1 Glucuronide beta-glucuronidase
   M1 Glucuronide + H2O => D-glucuronate + Gemfibrozil M1 (4-Ring Hydroxylated Metabolite) + H+  (cytosol)
   Genes: 1116182.3.2149_56.peg

97. glucuronide-thiomethyl-acetaminophen conjugate beta-glucuronidase
   glucuronide-thiomethyl-acetaminophen conjugate + H2O => D-glucuronate + thiomethyl-conjugate-acetaminophen  (cytosol)
   Genes: 1116182.3.2149_56.peg

98. H+/K+ Gastric/Non-Gastric P-ATPase And ABC ATPase, periplasmatic, EC 3.6.3.10, 3.6.3.12
   ATP [cytosol] + H2O [cytosol] + potassium [periplasm] => ADP [cytosol] + H+ [periplasm] + potassium [cytosol] + phosphate [cytosol]

99. Hesperetin 3 7-Diglucuronide beta-glucuronidase
   H2O + Hesperetin 3,7-Diglucuronide => D-glucuronate + Hesperetin 7-O-Glucuronide (Aglycone Of Hesperidin)  (cytosol)
   Genes: 1116182.3.2149_56.peg

100. Hesperetin 7-O-Glucuronide (Aglycone Of Hesperidin) beta-glucuronidase
   H2O + Hesperetin 7-O-Glucuronide (Aglycone Of Hesperidin) => D-glucuronate + Hesperetin  (cytosol)
   Genes: 1116182.3.2149_56.peg

101. Hesperetin 3 7-Diglucuronide beta-glucuronidase
   H2O + Hesperetin 3,7-Diglucuronide => D-glucuronate + Hesperetin 3-O-Glucuronide (Aglycone Of Hesperidin)  (cytosol)
   Genes: 1116182.3.2149_56.peg

102. Hesperetin 3-O-Glucuronide (Aglycone Of Hesperidin) beta-glucuronidase
   H2O + Hesperetin 3-O-Glucuronide (Aglycone Of Hesperidin) => D-glucuronate + Hesperetin  (cytosol)
   Genes: 1116182.3.2149_56.peg

103. Hesperetin 3-O-Glucuronide 7-Sulfate beta-glucuronidase
   H2O + Hesperetin 3-O-Glucuronide 7-Sulfate => D-glucuronate + H+ + Hesperetin 7-O-Sulfate  (cytosol)
   Genes: 1116182.3.2149_56.peg

104. Hesperetin 7-O-Glucuronide 3-Sulfate beta-glucuronidase
   H2O + Hesperetin 7-O-Glucuronide 3-Sulfate => D-glucuronate + H+ + Hesperetin 3-O-Sulfate  (cytosol)
   Genes: 1116182.3.2149_56.peg

105. ibuprofen acyl glucuronide beta-glucuronidase
   H2O + ibuprofen acyl glucuronide => D-glucuronate + H+ + ibuprofen-S  (cytosol)
   Genes: 1116182.3.2149_56.peg

106. Indomethacin Glucuronide beta-glucuronidase
   H2O + Indomethacin Glucuronide => D-glucuronate + H+ + Indomethacin  (cytosol)
   Genes: 1116182.3.2149_56.peg

107. Indanyl Glucuronide M1 beta-glucuronidase
   H2O + Indanyl Glucuronide M1 => D-glucuronate + H+ + Indinavir  (cytosol)
   Genes: 1116182.3.2149_56.peg

108. 5-aminosalicylic acid acetylation
   Acetyl-CoA + Isoniazid <=> N-Acetylisoniazid + CoA  (cytosol)
   Genes: 1116182.3.2065_48.peg

109. Isosorbide 5-Mononitrate 2-Beta-D-Glucuronide beta-glucuronidase
   H2O + Isosorbide 5-Mononitrate 2-Beta-D-Glucuronide => D-glucuronate + Isosorbide 5-Mononitrate  (cytosol)
   Genes: 1116182.3.2149_56.peg

110. Ketoprofen Glucuronide beta-glucuronidase
   H2O + Ketoprofen Glucuronide => D-glucuronate + H+ + Ketoprofen (2-(3-Benzoylphenyl)Propionic Acid)  (cytosol)
   Genes: 1116182.3.2149_56.peg

111. Losartan-N1-glucuronide beta-glucuronidase
   H2O + Losartan-N1-glucuronide => D-glucuronate + H+ + Losartan  (cytosol)
   Genes: 1116182.3.2149_56.peg

112. Losartan-M4 (glucuronide derivative) beta-glucuronidase
   H2O + Losartan-M4 (glucuronide derivative) => D-glucuronate + H+ + Losartan-E3174/ losartan-M6  (cytosol)
   Genes: 1116182.3.2149_56.peg

113. Losartan-N2-glucuronide / Losartan-M7 beta-glucuronidase
   H2O + Losartan-N2-glucuronide / Losartan-M7 => D-glucuronate + H+ + Losartan  (cytosol)
   Genes: 1116182.3.2149_56.peg

114. Midazolam-glucuronide beta-glucuronidase
   H2O + Midazolam-Glucuronide => D-glucuronate + H+ + Midazolam  (cytosol)
   Genes: 1116182.3.2149_56.peg

115. Midazolam Glucuronide beta-glucuronidase
   H2O + Midazolam Glucuronide => D-glucuronate + Midazolam  (cytosol)
   Genes: 1116182.3.2149_56.peg

116. Misonidazole Glucuronide beta-glucuronidase
   H2O + Misonidazole Glucuronide => D-glucuronate + Misonidazole  (cytosol)
   Genes: 1116182.3.2149_56.peg

117. Morphine 3-Glucuronide beta-glucuronidase
   H2O + Morphine 3-Glucuronide => D-glucuronate + H+ + Morphine  (cytosol)
   Genes: 1116182.3.2149_56.peg

118. Morphine 6-Glucuronide beta-glucuronidase
   H2O + Morphine 6-Glucuronide => D-glucuronate + H+ + Morphine  (cytosol)
   Genes: 1116182.3.2149_56.peg

119. Metronidazole Beta-D-Glucuronide beta-glucuronidase
   H2O + Metronidazole Beta-D-Glucuronide => D-glucuronate + Metronidazole  (cytosol)
   Genes: 1116182.3.2149_56.peg

120. Nisoldipine (M5) Glucuronide beta-glucuronidase
   H2O + Nisoldipine (M5) Glucuronide => D-glucuronate + H+ + Nisoldipine (M5)  (cytosol)
   Genes: 1116182.3.2149_56.peg

121. Norverapamil Glucuronide beta-glucuronidase
   H2O + H+ + Norverapamil Glucuronide => D-glucuronate + Norverapamil  (cytosol)
   Genes: 1116182.3.2149_56.peg

122. beta-glucuronidase reaction product export Norverapamil, periplasmatic
   Norverapamil [cytosol] => Norverapamil [periplasm]

123. Nitrazepam Microbiota nitroreduction, periplasmatic
   3 H+ [periplasm] + 3 NADPH [cytosol] + Nitrazepam, Benzalin, Neozepam [periplasm] <=> 7-Amino Nitrozepam [periplasm] + 2 H2O [periplasm] + 3 NADP+ [cytosol]

124. N-Hydroxylated Phenacetin Glucuronide beta-glucuronidase
   N-Hydroxylated Phenacetin Glucuronide + H2O => N-Hydroxylated Phenacetin + D-glucuronate  (cytosol)
   Genes: 1116182.3.2149_56.peg

125. O-Desmethylepigalantamine Glucuronide beta-glucuronidase
   H2O + O-Desmethylepigalantamine Glucuronide => D-glucuronate + O-Desmethylepigalantamine  (cytosol)
   Genes: 1116182.3.2149_56.peg

126. O-Desmethylgalantamine Glucuronide beta-glucuronidase
   H2O + O-Desmethylgalantamine Glucuronide => D-glucuronate + O-Desmethylgalantamine  (cytosol)
   Genes: 1116182.3.2149_56.peg

127. Etravarine Monohydroxylated Glucuronide (M7) beta-glucuronidase
   H2O + Etravarine Monohydroxylated Glucuronide (M7) => D-glucuronate + H+ + Etravarine Monohydroxylated (M1, M2, M3)  (cytosol)
   Genes: 1116182.3.2149_56.peg

128. Phenobarbital O-Glucuronide beta-glucuronidase
   H2O + Phenobarbital O-Glucuronide => D-glucuronate + P-Hydroxyphenobarbital  (cytosol)
   Genes: 1116182.3.2149_56.peg

129. 3-(3-Hydroxyphenyl)Propionate Glucuronide beta-glucuronidase
   H2O + 3-(3-Hydroxyphenyl)Propionate Glucuronide => D-glucuronate + p-hydroxyphenylpropionic acid  (cytosol)
   Genes: 1116182.3.2149_56.peg

130. Phenacetin Glucuronide beta-glucuronidase
   H2O + Phenacetin Glucuronide => N-Hydroxylated Phenacetin + D-glucuronate  (cytosol)
   Genes: 1116182.3.2149_56.peg

131. Probenecid Acyl Beta-D-Glucuronide beta-glucuronidase
   H2O + Probenecid Acyl Beta-D-Glucuronide => D-glucuronate + H+ + Probenecid  (cytosol)
   Genes: 1116182.3.2149_56.peg

132. Prontosil Glucuronide beta-glucuronidase
   H2O + Prontosil Glucuronide => D-glucuronate + Prontosil  (cytosol)
   Genes: 1116182.3.2149_56.peg

133. Propranolol Glucuronide beta-glucuronidase
   H2O + Propranolol Glucuronide => D-glucuronate + Propranolol  (cytosol)
   Genes: 1116182.3.2149_56.peg

134. Paroxetine Mii Glucuronide beta-glucuronidase
   H2O + Paroxetine Mii Glucuronide => D-glucuronate + H+ + Paroxetine Mii  (cytosol)
   Genes: 1116182.3.2149_56.peg

135. Paroxetine Mi Glucuronide beta-glucuronidase
   H2O + Paroxetine Mi Glucuronide => D-glucuronate + H+ + Paroxetine Mi  (cytosol)
   Genes: 1116182.3.2149_56.peg

136. pitavastatin-glucuronide beta-glucuronidase
   2 H2O + pitavastatin-glucuronide => 2 D-glucuronate + 2 H+ + pitavastatin  (cytosol)
   Genes: 1116182.3.2149_56.peg

137. pravastatin glucuronide beta-glucuronidase
   H2O + pravastatin glucuronide => D-glucuronate + pravastatin  (cytosol)
   Genes: 1116182.3.2149_56.peg

138. Lactam N-Glucuronide Of R406 beta-glucuronidase
   H2O + Lactam N-Glucuronide Of R406 => D-glucuronate + H+ + R406  (cytosol)
   Genes: 1116182.3.2149_56.peg

139. Glucuronide R529 beta-glucuronidase
   H2O + Glucuronide R529 => D-glucuronate + H+ + R529  (cytosol)
   Genes: 1116182.3.2149_56.peg

140. Regorafenib-glucuronide beta-glucuronidase
   H2O + regorafenib-N-ß-glucuronide => D-glucuronate + H+ + Regorafenib  (cytosol)
   Genes: 1116182.3.2149_56.peg

141. Repaglinide Acyl-Beta-D-Glucuronide beta-glucuronidase
   H2O + Repaglinide Acyl-Beta-D-Glucuronide => D-glucuronate + H+ + Repaglinide  (cytosol)
   Genes: 1116182.3.2149_56.peg

142. SKF 104557 Carbamyl Glucuronide beta-glucuronidase
   H2O + SKF 104557 Carbamyl Glucuronide => CO2 + D-glucuronate + H+ + SKF 104557 (N-Despropyl Ropinirole)  (cytosol)
   Genes: 1116182.3.2149_56.peg

143. SKF 96990 Glucuronide beta-glucuronidase
   H2O + SKF 96990 Glucuronide => D-glucuronate + SKF 96990  (cytosol)
   Genes: 1116182.3.2149_56.peg

144. SKF 89124 Glucuronide beta-glucuronidase
   H2O + SKF 89124 Glucuronide => D-glucuronate + Hydroxy Ropinirole  (cytosol)
   Genes: 1116182.3.2149_56.peg

145. rosuvastatin-glucuronide beta-glucuronidase
   2 H2O + rosuvastatin-glucuronide => 2 D-glucuronate + 2 H+ + rosuvastatin  (cytosol)
   Genes: 1116182.3.2149_56.peg

146. R-6-Hydroxywarfarin Glucuronate beta-glucuronidase
   R-6-Hydroxywarfarin Glucuronate + H2O => R-6-Hydroxywarfarin + D-glucuronate + 2 H+  (cytosol)
   Genes: 1116182.3.2149_56.peg

147. R-7-Hydroxy Warfarin Glucuronate beta-glucuronidase
   R-7-Hydroxy Warfarin Glucuronate + H2O => R-7-Hydroxywarfarin + D-glucuronate + 2 H+  (cytosol)
   Genes: 1116182.3.2149_56.peg

148. R-8-Hydroxywarfarin Glucuronate beta-glucuronidase
   R-8-Hydroxywarfarin Glucuronate + H2O => R-8-Hydroxywarfarin + D-glucuronate + 2 H+  (cytosol)
   Genes: 1116182.3.2149_56.peg

149. SCH 488128 beta-glucuronidase
   H2O + SCH 488128 => Ezetimibe + D-glucuronate  (cytosol)
   Genes: 1116182.3.2149_56.peg

150. SCH 57871 Glucuronide beta-glucuronidase
   H2O + SCH 57871 Glucuronide => D-glucuronate + SCH 57871  (cytosol)
   Genes: 1116182.3.2149_56.peg

151. Selenate reductase (2-demethylmenaquinone), periplasmatic
   2-Demethylmenaquinol 8 [cytosol] + selenate [periplasm] => 2-Demethylmenaquinone 8 [cytosol] + H2O [periplasm] + selenite [periplasm]

152. Selenate reductase (Menaquinol), periplasmatic
   Menaquinol 8 [cytosol] + selenate [periplasm] => H2O [periplasm] + Menaquinone 8 [cytosol] + selenite [periplasm]

153. Nw 1689 Acyl Glucuronide beta-glucuronidase
   H2O + Nw 1689 Acyl Glucuronide => D-glucuronate + H+ + Nw 1689 (N-Dealkylated Safinamide)  (cytosol)
   Genes: 1116182.3.2149_56.peg

154. Sulfathiazole Glucuronide beta-glucuronidase
   H2O + Sulfathiazole Glucuronide => D-glucuronate + Sulfathiazole  (cytosol)
   Genes: 1116182.3.2149_56.peg

155. simvastatin-acyl-glucuronide beta-glucuronidase
   H2O + simvastatin-acyl-glucuronide => D-glucuronate + H+ + simvastatin dihydroxy acid form  (cytosol)
   Genes: 1116182.3.2149_56.peg

156. 2-Sulfamoylacetylphenol Glucuronide beta-glucuronidase
   H2O + 2-Sulfamoylacetylphenol Glucuronide => D-glucuronate + H+ + 2-Sulfamoylacetylphenol  (cytosol)
   Genes: 1116182.3.2149_56.peg

157. SN38 glucuronide beta-glucuronidase
   H2O + SN38 glucuronide => D-glucuronate + H+ + SN-38  (cytosol)
   Genes: 1116182.3.2149_56.peg

158. Sulfinpyrazone Glucuronide beta-glucuronidase
   H2O + Sulfinpyrazone Glucuronide => D-glucuronate + Sulfinpyrazone  (cytosol)
   Genes: 1116182.3.2149_56.peg

159. Sulfinpyrazone Sulfone Glucuronide beta-glucuronidase
   H2O + Sulfinpyrazone Sulfone Glucuronide => D-glucuronate + Sulfinpyrazone Sulfone  (cytosol)
   Genes: 1116182.3.2149_56.peg

160. Sitagliptin M3 (Ether Glucuronide Conjugate Of A Hydroxylated Derivative) beta-glucuronidase
   H2O + Sitagliptin M3 (Ether Glucuronide Conjugate Of A Hydroxylated Derivative) => D-glucuronate + Sitagliptin  (cytosol)
   Genes: 1116182.3.2149_56.peg

161. Sitagliptin M4 (N-Carbomyl Glucuronide Conjugate) beta-glucuronidase
   H2O + H+ + Sitagliptin M4 (N-Carbomyl Glucuronide Conjugate) => CO2 + D-glucuronate + Sitagliptin  (cytosol)
   Genes: 1116182.3.2149_56.peg

162. S-4-Hydroxywarfarin Glucuronate beta-glucuronidase
   S-4-Hydroxywarfarin Glucuronate + H2O => S-4-Hydroxywarfarin + D-glucuronate + 2 H+  (cytosol)
   Genes: 1116182.3.2149_56.peg

163. S-6-Hydroxywarfarin Glucuronate beta-glucuronidase
   S-6-Hydroxywarfarin Glucuronate + H2O => S-6-Hydroxywarfarin + D-glucuronate + 2 H+  (cytosol)
   Genes: 1116182.3.2149_56.peg

164. N-(2-Methyl-3-Chlorophenyl)-Anthranilic Acid beta-glucuronidase
   H2O + N-(2-Methyl-3-Chlorophenyl)-Anthranilic Acid => D-glucuronate + H+ + Tolfenamic Acid  (cytosol)
   Genes: 1116182.3.2149_56.peg

165. Troglitazone Glucuronide beta-glucuronidase
   H2O + Troglitazone Glucuronide => D-glucuronate + Troglitazone  (cytosol)
   Genes: 1116182.3.2149_56.peg

166. NAD(P) transhydrogenase, periplasmatic, EC 1.6.1.1
   2 H+ [periplasm] + NADH [cytosol] + NADP+ [cytosol] => 2 H+ [cytosol] + NAD+ [cytosol] + NADPH [cytosol]

167. N-(2-Hydroxymethyl-3-Chlorophenyl)-Anthranilic Acid beta-glucuronidase
   H2O + N-(2-Hydroxymethyl-3-Chlorophenyl)-Anthranilic Acid => D-glucuronate + H+ + Tolfenamic Acid 2  (cytosol)
   Genes: 1116182.3.2149_56.peg

168. N-(2-Hydroxymethyl-3-Chloro-4-Hydroxyphenyl)-Anthranilic Acid beta-glucuronidase
   H2O + N-(2-Hydroxymethyl-3-Chloro-4-Hydroxyphenyl)-Anthranilic Acid => D-glucuronate + H+ + Tolfenamic Acid 2A  (cytosol)
   Genes: 1116182.3.2149_56.peg

169. N-(2-Formyl-3-Chlorophenyl) Anthranilic Acid beta-glucuronidase
   H2O + N-(2-Formyl-3-Chlorophenyl) Anthranilic Acid => D-glucuronate + H+ + Tolfenamic Acid 3  (cytosol)
   Genes: 1116182.3.2149_56.peg

170. Tolfenamic Acid M4A beta-glucuronidase
   H2O + Tolfenamic Acid M4A => D-glucuronate + H+ + Tolfenamic Acid 1A  (cytosol)
   Genes: 1116182.3.2149_56.peg

171. N-(2-Methyl-3- Chloro-4-Hydroxyphenyl)-Anthranilic Acid beta-glucuronidase
   H2O + N-(2-Methyl-3- Chloro-4-Hydroxyphenyl)-Anthranilic Acid => D-glucuronate + H+ + Tolfenamic Acid 1A  (cytosol)
   Genes: 1116182.3.2149_56.peg

172. Tolfenamic Acid M5A beta-glucuronidase
   H2O + Tolfenamic Acid M5A => D-glucuronate + Tolfenamic Acid 1B  (cytosol)
   Genes: 1116182.3.2149_56.peg

173. Tolfenamic Acid M5B beta-glucuronidase
   H2O + Tolfenamic Acid M5B => D-glucuronate + N-(2-Methyl-3-Chloro-5-Hydroxyphenyl)-Anthranilic Acid  (cytosol)
   Genes: 1116182.3.2149_56.peg

174. N-(2-Methyl-3-Chloro-5-Hydroxyphenyl)-Anthranilic Acid beta-glucuronidase
   H2O + N-(2-Methyl-3-Chloro-5-Hydroxyphenyl)-Anthranilic Acid => D-glucuronate + H+ + Tolfenamic Acid 1B  (cytosol)
   Genes: 1116182.3.2149_56.peg

175. N-(2-Carboxy-3-Chlorophenyl)-Anthranilic Acid beta-glucuronidase
   H2O + N-(2-Carboxy-3-Chlorophenyl)-Anthranilic Acid => D-glucuronate + H+ + Tolfenamic Acid 4  (cytosol)
   Genes: 1116182.3.2149_56.peg

176. N-(2-Methyl-3-Chloro-4-Metoxyphenyl)-Anthranilic Acid beta-glucuronidase
   H2O + N-(2-Methyl-3-Chloro-4-Metoxyphenyl)-Anthranilic Acid => D-glucuronate + H+ + Tolfenamic Acid 1X  (cytosol)
   Genes: 1116182.3.2149_56.peg

177. Telmisartan Glucuronide beta-glucuronidase
   H2O + Telmisartan Glucuronide => D-glucuronate + H+ + Telmisartan  (cytosol)
   Genes: 1116182.3.2149_56.peg

178. Tolcapone N-Acetyl Amino Glucuronide beta-glucuronidase
   H2O + Tolcapone N-Acetyl Amino Glucuronide => D-glucuronate + Tolcapone N-Acetyl Amino Metabolite  (cytosol)
   Genes: 1116182.3.2149_56.peg

179. Tolcapone Amine Glucuronide beta-glucuronidase
   H2O + Tolcapone Amine Glucuronide => D-glucuronate + Tolcapone Amine Derivative  (cytosol)
   Genes: 1116182.3.2149_56.peg

180. Tolcapone 3-Beta-D-Glucuronide beta-glucuronidase
   H2O + Tolcapone 3-Beta-D-Glucuronide => D-glucuronate + Tolcapone  (cytosol)
   Genes: 1116182.3.2149_56.peg

181. Tempol 1-O-Glucuronide And 4-O-Glucoside beta-glucuronidase
   H2O + Tempol 1-O-Glucuronide And 4-O-Glucoside => D-glucuronate + H+ + Tempol 4-O-Glucoside  (cytosol)
   Genes: 1116182.3.2149_56.peg

182. Tempol 4-O-Glucuronide beta-glucuronidase
   H2O + Tempol 4-O-Glucuronide => D-glucuronate + H+ + Tempol Hydroxylamine  (cytosol)
   Genes: 1116182.3.2149_56.peg

183. thiomethyl-sulphoxide-acetaminophen-glucuronide beta-glucuronidase
   H2O + thiomethyl-sulphoxide-acetaminophen-glucuronide => D-glucuronate + thiomethyl-sulphoxide-conjugate-acetaminophen  (cytosol)
   Genes: 1116182.3.2149_56.peg

184. Eltrombopag M3 (Glucuronide Conjugate) beta-glucuronidase
   2 S-Adenosyl-L-homocysteine + Eltrombopag M3 (Glucuronide Conjugate) + 4 H+ + 2 NADH => 2 S-Adenosyl-L-methionine + D-glucuronate + 2 NAD+ + Sb-611855 (Intermediate Of M3)  (cytosol)
   Genes: 1116182.3.2149_56.peg

185. glucuronide-conjugate of 3-methoxy-acetaminophen beta-glucuronidase
   S-Adenosyl-L-methionine + glucuronide-conjugate of 3-methoxy-acetaminophen + H2O => 3-methoxy-acetaminophen + S-Adenosyl-L-homocysteine + D-glucuronate + H+  (cytosol)
   Genes: 1116182.3.2149_56.peg

Genes: 1116182.3.2149_56.peg, 1116182.3.2754_36.peg, 1116182.3.2065_48.peg, 1116182.3.831.peg

Subsystem: Drug metabolism